One subsystem of AGORA2 Escherichia coli O127 H27 str C43 90, a genome-scale metabolic model of Escherichia coli O127 H27 str C43 90, version 2.01: 1142 reactions (part 2 of 6).

reaction | equation | compartment | EC | gene rule | PMID
2-oxoglutarate reversible transport via symport, periplasmatic | 2-Oxoglutarate [periplasm] + H+ [periplasm] <=> 2-Oxoglutarate [cytosol] + H+ [cytosol] | several | - | - | -
L-alanyl-L-aspartate diffusion extracellular to periplasm | L-alanyl-L-aspartate [extracellular space] <=> L-alanyl-L-aspartate [periplasm] | several | - | - | -
L-alanyl-L-aspartate transport via ABC system, periplasmatic | L-alanyl-L-aspartate [periplasm] + ATP [cytosol] + H2O [cytosol] => ADP [cytosol] + L-alanyl-L-aspartate [cytosol] + H+ [cytosol] + phosphate [cytosol] | several | - | - | -
L-alanyl-L-glutamine diffusion extracellular to periplasm | L-alanyl-L-glutamine [extracellular space] <=> L-alanyl-L-glutamine [periplasm] | several | - | - | -
L-alanyl-L-glutamine transport via ABC system, periplasmatic | L-alanyl-L-glutamine [periplasm] + ATP [cytosol] + H2O [cytosol] => ADP [cytosol] + L-alanyl-L-glutamine [cytosol] + H+ [cytosol] + phosphate [cytosol] | several | - | - | -
L-alanyl-L-glutamate diffusion extracellular to periplasm | L-alanyl-L-glutamate [extracellular space] <=> L-alanyl-L-glutamate [periplasm] | several | - | - | -
L-alanyl-L-glutamate transport via ABC system, periplasmatic | L-alanyl-L-glutamate [periplasm] + ATP [cytosol] + H2O [cytosol] => ADP [cytosol] + L-alanyl-L-glutamate [cytosol] + H+ [cytosol] + phosphate [cytosol] | several | - | - | -
L-alanylglycine diffusion extracellular to periplasm | L-alanylglycine [extracellular space] <=> L-alanylglycine [periplasm] | several | - | - | -
L-alanylglycine transport via ABC system, periplasmatic | L-alanylglycine [periplasm] + ATP [cytosol] + H2O [cytosol] => ADP [cytosol] + L-alanylglycine [cytosol] + H+ [cytosol] + phosphate [cytosol] | several | - | - | -
L-alanyl-L-histidine diffusion extracellular to periplasm | L-alanyl-L-histidine [extracellular space] <=> L-alanyl-L-histidine [periplasm] | several | - | - | -
L-alanyl-L-histidine transport via ABC system, periplasmatic | L-alanyl-L-histidine [periplasm] + ATP [cytosol] + H2O [cytosol] => ADP [cytosol] + L-alanyl-L-histidine [cytosol] + H+ [cytosol] + phosphate [cytosol] | several | - | - | -
L-alanyl-L-leucine diffusion extracellular to periplasm | L-alanyl-L-leucine [extracellular space] <=> L-alanyl-L-leucine [periplasm] | several | - | - | -
L-alanyl-L-leucine transport via ABC system, periplasmatic | L-alanyl-L-leucine [periplasm] + ATP [cytosol] + H2O [cytosol] => ADP [cytosol] + L-alanyl-L-leucine [cytosol] + H+ [cytosol] + phosphate [cytosol] | several | - | - | -
L-alanyl-L-threonine diffusion extracellular to periplasm | L-alanyl-L-threonine [extracellular space] <=> L-alanyl-L-threonine [periplasm] | several | - | - | -
L-alanyl-L-threonine transport via ABC system, periplasmatic | L-alanyl-L-threonine [periplasm] + ATP [cytosol] + H2O [cytosol] => ADP [cytosol] + L-alanyl-L-threonine [cytosol] + H+ [cytosol] + phosphate [cytosol] | several | - | - | -
D-alanine diffusion extracellular to periplasm | D-alanine [extracellular space] <=> D-alanine [periplasm] | several | - | - | -
D-Alanine Transport via Proton Symport, periplasmatic | D-alanine [periplasm] + H+ [periplasm] <=> D-alanine [cytosol] + H+ [cytosol] | several | - | - | -
L-alanine diffusion extracellular to periplasm | L-alanine [extracellular space] <=> L-alanine [periplasm] | several | - | - | -
Transport of Alanine via Pat4, periplasmatic | L-alanine [periplasm] <=> L-alanine [cytosol] | several | - | - | -
L-alanine transport in via proton symport, periplasmatic | L-alanine [periplasm] + H+ [periplasm] => L-alanine [cytosol] + H+ [cytosol] | several | - | - | -
Allantoin diffusion extracellular to periplasm | Allantoin [extracellular space] <=> Allantoin [periplasm] | several | - | - | -
Allatoin transport in via proton symport, periplasmatic | Allantoin [periplasm] + H+ [periplasm] <=> Allantoin [cytosol] + H+ [cytosol] | several | - | - | -
4-Hydroxyalprazolam Glucuronide diffusion extracellular to periplasm | 4-Hydroxyalprazolam Glucuronide [extracellular space] <=> 4-Hydroxyalprazolam Glucuronide [periplasm] | several | - | - | -
Glucuronate transport in via proton symport 4-Hydroxyalprazolam Glucuronide, periplasmatic | 4-Hydroxyalprazolam Glucuronide [periplasm] + H+ [periplasm] => 4-Hydroxyalprazolam Glucuronide [cytosol] + H+ [cytosol] | several | - | - | -
beta-glucuronidase reaction product export 4-Hydroxyalprazolam, periplasmatic | 4-Hydroxyalprazolam [cytosol] => 4-Hydroxyalprazolam [periplasm] | several | - | - | -
4-Hydroxyalprazolam diffusion extracellular to periplasm | 4-Hydroxyalprazolam [extracellular space] <=> 4-Hydroxyalprazolam [periplasm] | several | - | - | -
Alpha-Hydroxyalprazolam Glucuronide diffusion extracellular to periplasm | Alpha-Hydroxyalprazolam Glucuronide [extracellular space] <=> Alpha-Hydroxyalprazolam Glucuronide [periplasm] | several | - | - | -
Glucuronate transport in via proton symport Alpha-Hydroxyalprazolam Glucuronide, periplasmatic | Alpha-Hydroxyalprazolam Glucuronide [periplasm] + H+ [periplasm] => Alpha-Hydroxyalprazolam Glucuronide [cytosol] + H+ [cytosol] | several | - | - | -
beta-glucuronidase reaction product export Alpha-Hydroxyalprazolam, periplasmatic | Alpha-Hydroxyalprazolam [cytosol] => Alpha-Hydroxyalprazolam [periplasm] | several | - | - | -
Alpha-Hydroxyalprazolam diffusion extracellular to periplasm | Alpha-Hydroxyalprazolam [extracellular space] <=> Alpha-Hydroxyalprazolam [periplasm] | several | - | - | -
Desmethylalfentanil Glucuronide (AM14 Glucuronide) diffusion extracellular to periplasm | Desmethylalfentanil Glucuronide (AM14 Glucuronide) [extracellular space] <=> Desmethylalfentanil Glucuronide (AM14 Glucuronide) [periplasm] | several | - | - | -
Glucuronate transport in via proton symport Desmethylalfentanil Glucuronide (AM14 Glucuronide), periplasmatic | Desmethylalfentanil Glucuronide (AM14 Glucuronide) [periplasm] + H+ [periplasm] => Desmethylalfentanil Glucuronide (AM14 Glucuronide) [cytosol] + H+ [cytosol] | several | - | - | -
beta-glucuronidase reaction product export Desmethylalfentanil (AM14), periplasmatic | Desmethylalfentanil (AM14) [cytosol] => Desmethylalfentanil (AM14) [periplasm] | several | - | - | -
Desmethylalfentanil (AM14) diffusion extracellular to periplasm | Desmethylalfentanil (AM14) [extracellular space] <=> Desmethylalfentanil (AM14) [periplasm] | several | - | - | -
beta-glucuronidase reaction product export AM1c (cyclosporine), periplasmatic | AM1c (cyclosporine) [cytosol] => AM1c (cyclosporine) [periplasm] | several | - | - | -
AM1c (cyclosporine) diffusion extracellular to periplasm | AM1c (cyclosporine) [extracellular space] <=> AM1c (cyclosporine) [periplasm] | several | - | - | -
AM1c-glucuronide (cyclosporine) diffusion extracellular to periplasm | AM1c-glucuronide (cyclosporine) [extracellular space] <=> AM1c-glucuronide (cyclosporine) [periplasm] | several | - | - | -
Glucuronate transport in via proton symport AM1c-glucuronide (cyclosporine), periplasmatic | AM1c-glucuronide (cyclosporine) [periplasm] + H+ [periplasm] => AM1c-glucuronide (cyclosporine) [cytosol] + H+ [cytosol] | several | - | - | -
N-(4-Hydroxyphenyl)Propanamide Glucuronide (AM5 Glucuronide) diffusion extracellular to periplasm | N-(4-Hydroxyphenyl)Propanamide Glucuronide (AM5 Glucuronide) [extracellular space] <=> N-(4-Hydroxyphenyl)Propanamide Glucuronide (AM5 Glucuronide) [periplasm] | several | - | - | -
Glucuronate transport in via proton symport N-(4-Hydroxyphenyl)Propanamide Glucuronide (AM5 Glucuronide), periplasmatic | N-(4-Hydroxyphenyl)Propanamide Glucuronide (AM5 Glucuronide) [periplasm] + H+ [periplasm] => N-(4-Hydroxyphenyl)Propanamide Glucuronide (AM5 Glucuronide) [cytosol] + H+ [cytosol] | several | - | - | -
beta-glucuronidase reaction product export N-(4-Hydroxyphenyl)Propanamide (AM5), periplasmatic | N-(4-Hydroxyphenyl)Propanamide (AM5) [cytosol] => N-(4-Hydroxyphenyl)Propanamide (AM5) [periplasm] | several | - | - | -
N-(4-Hydroxyphenyl)Propanamide (AM5) diffusion extracellular to periplasm | N-(4-Hydroxyphenyl)Propanamide (AM5) [extracellular space] <=> N-(4-Hydroxyphenyl)Propanamide (AM5) [periplasm] | several | - | - | -
Desmethylnoralfentanil Glucuronide (AM6 Glucuronide) diffusion extracellular to periplasm | Desmethylnoralfentanil Glucuronide (AM6 Glucuronide) [extracellular space] <=> Desmethylnoralfentanil Glucuronide (AM6 Glucuronide) [periplasm] | several | - | - | -
Glucuronate transport in via proton symport Desmethylnoralfentanil Glucuronide (AM6 Glucuronide), periplasmatic | Desmethylnoralfentanil Glucuronide (AM6 Glucuronide) [periplasm] + H+ [periplasm] => Desmethylnoralfentanil Glucuronide (AM6 Glucuronide) [cytosol] + H+ [cytosol] | several | - | - | -
beta-glucuronidase reaction product export Desmethylnoralfentanil (AM6), periplasmatic | Desmethylnoralfentanil (AM6) [cytosol] => Desmethylnoralfentanil (AM6) [periplasm] | several | - | - | -
Desmethylnoralfentanil (AM6) diffusion extracellular to periplasm | Desmethylnoralfentanil (AM6) [extracellular space] <=> Desmethylnoralfentanil (AM6) [periplasm] | several | - | - | -
Carboxylamiodarone Glucuronide (M19) diffusion extracellular to periplasm | Carboxylamiodarone Glucuronide (M19) [extracellular space] <=> Carboxylamiodarone Glucuronide (M19) [periplasm] | several | - | - | -
Glucuronate transport in via proton symport Carboxylamiodarone Glucuronide (M19), periplasmatic | Carboxylamiodarone Glucuronide (M19) [periplasm] + H+ [periplasm] => Carboxylamiodarone Glucuronide (M19) [cytosol] + H+ [cytosol] | several | - | - | -
beta-glucuronidase reaction product export Carboxylamiodarone (M12), periplasmatic | Carboxylamiodarone (M12) [cytosol] => Carboxylamiodarone (M12) [periplasm] | several | - | - | -
Carboxylamiodarone (M12) diffusion extracellular to periplasm | Carboxylamiodarone (M12) [extracellular space] <=> Carboxylamiodarone (M12) [periplasm] | several | - | - | -
Amiodarone Glucuronide (M16) diffusion extracellular to periplasm | Amiodarone Glucuronide (M16) [extracellular space] <=> Amiodarone Glucuronide (M16) [periplasm] | several | - | - | -
Glucuronate transport in via proton symport Amiodarone Glucuronide (M16), periplasmatic | Amiodarone Glucuronide (M16) [periplasm] + H+ [periplasm] => Amiodarone Glucuronide (M16) [cytosol] + H+ [cytosol] | several | - | - | -
beta-glucuronidase reaction product export Amiodarone, periplasmatic | Amiodarone [cytosol] => Amiodarone [periplasm] | several | - | - | -
Amiodarone diffusion extracellular to periplasm | Amiodarone [extracellular space] <=> Amiodarone [periplasm] | several | - | - | -
Amantadine M6 Glucuronide diffusion extracellular to periplasm | Amantadine M6 Glucuronide [extracellular space] <=> Amantadine M6 Glucuronide [periplasm] | several | - | - | -
Glucuronate transport in via proton symport Amantadine M6 Glucuronide, periplasmatic | Amantadine M6 Glucuronide [periplasm] + H+ [periplasm] => Amantadine M6 Glucuronide [cytosol] + H+ [cytosol] | several | - | - | -
beta-glucuronidase reaction product export Oxidation Product Of M3 M6, periplasmatic | Oxidation Product Of M3 M6 [cytosol] => Oxidation Product Of M3 M6 [periplasm] | several | - | - | -
Oxidation Product Of M3 M6 diffusion extracellular to periplasm | Oxidation Product Of M3 M6 [extracellular space] <=> Oxidation Product Of M3 M6 [periplasm] | several | - | - | -
4-Aminobenzoylglycine Glucuronide diffusion extracellular to periplasm | 4-Aminobenzoylglycine Glucuronide [extracellular space] <=> 4-Aminobenzoylglycine Glucuronide [periplasm] | several | - | - | -
Glucuronate transport in via proton symport 4-Aminobenzoylglycine Glucuronide, periplasmatic | 4-Aminobenzoylglycine Glucuronide [periplasm] + H+ [periplasm] => 4-Aminobenzoylglycine Glucuronide [cytosol] + H+ [cytosol] | several | - | - | -
beta-glucuronidase reaction product export 4-Aminobenzoylglycine, periplasmatic | 4-Aminobenzoylglycine [cytosol] => 4-Aminobenzoylglycine [periplasm] | several | - | - | -
4-Aminobenzoylglycine diffusion extracellular to periplasm | 4-Aminobenzoylglycine [extracellular space] <=> 4-Aminobenzoylglycine [periplasm] | several | - | - | -
7-Amino Nitrozepam diffusion extracellular to periplasm | 7-Amino Nitrozepam [extracellular space] <=> 7-Amino Nitrozepam [periplasm] | several | - | - | -
L-arabinose diffusion extracellular to periplasm | L-arabinose [extracellular space] <=> L-arabinose [periplasm] | several | - | - | -
L-arabinose transport via ABC system, periplasmatic | L-arabinose [periplasm] + ATP [cytosol] + H2O [cytosol] => ADP [cytosol] + L-arabinose [cytosol] + H+ [cytosol] + phosphate [cytosol] | several | 3.6.3.17 | - | -
Arbutin diffusion extracellular to periplasm | Arbutin [extracellular space] <=> Arbutin [periplasm] | several | - | - | -
arbutin transport via PEP:Pyr PTS, periplasmatic | Arbutin [periplasm] + Phosphoenolpyruvate [cytosol] => Arbutin 6-phosphate [cytosol] + Pyruvate [cytosol] | several | - | - | -
L-arginine diffusion extracellular to periplasm | L-arginine [extracellular space] <=> L-arginine [periplasm] | several | - | - | -
Y+Lat2 Utilized Transport, periplasmatic | L-arginine [periplasm] + Ornithine [cytosol] <=> L-arginine [cytosol] + Ornithine [periplasm] | several | - | - | -
ornithine transport via ABC system, periplasmatic | ATP [cytosol] + H2O [cytosol] + Ornithine [periplasm] => ADP [cytosol] + H+ [cytosol] + Ornithine [cytosol] + phosphate [cytosol] | several | 3.6.3.21 | - | -
putrescine/ornithine antiporter, periplasmatic | Ornithine [cytosol] + Putrescine [periplasm] <=> Ornithine [periplasm] + Putrescine [cytosol] | several | - | - | -
Ornithine diffusion extracellular to periplasm | Ornithine [extracellular space] <=> Ornithine [periplasm] | several | - | - | -
putrescine excretion (cytosol to extracellular), periplasmatic | Putrescine [cytosol] => Putrescine [periplasm] | several | - | - | -
Putrescine-ABC transport, periplasmatic | ATP [cytosol] + H2O [cytosol] + Putrescine [periplasm] => ADP [cytosol] + H+ [cytosol] + phosphate [cytosol] + Putrescine [cytosol] | several | 3.6.3.31 | - | -
putrescine transport in via proton symport, periplasmatic | H+ [periplasm] + Putrescine [periplasm] => H+ [cytosol] + Putrescine [cytosol] | several | - | - | -
Putrescine diffusion extracellular to periplasm | Putrescine [extracellular space] <=> Putrescine [periplasm] | several | - | - | -
L-asparagine diffusion extracellular to periplasm | L-asparagine [extracellular space] <=> L-asparagine [periplasm] | several | - | - | -
L-asparagine reversible transport via proton symport, periplasmatic | L-asparagine [periplasm] + H+ [periplasm] <=> L-asparagine [cytosol] + H+ [cytosol] | several | - | - | -
arsenite diffusion extracellular to periplasm | arsenite [extracellular space] <=> arsenite [periplasm] | several | - | - | -
arsenite transport via diffusion, periplasmatic | arsenite [periplasm] <=> arsenite [cytosol] | several | - | - | -
arsenate diffusion extracellular to periplasm | arsenate [extracellular space] <=> arsenate [periplasm] | several | - | - | -
Arsenate transport via permease, periplasmatic | arsenate [periplasm] <=> arsenate [cytosol] | several | - | - | -
L-aspartate diffusion extracellular to periplasm | L-aspartate [extracellular space] <=> L-aspartate [periplasm] | several | - | - | -
L-aspartate transport via ABC system, periplasmatic | L-aspartate [periplasm] + ATP [cytosol] + H2O [cytosol] => ADP [cytosol] + L-aspartate [cytosol] + H+ [cytosol] + phosphate [cytosol] | several | 3.6.3.21 | - | -
Aspartate transport via proton symport (2 H) irreversible, periplasmatic | L-aspartate [periplasm] + 2 H+ [periplasm] => L-aspartate [cytosol] + 2 H+ [cytosol] | several | - | - | -
L-asparate transport via proton symport (3 H), periplasmatic | L-aspartate [periplasm] + 3 H+ [periplasm] => L-aspartate [cytosol] + 3 H+ [cytosol] | several | - | - | -
beta-glucuronidase reaction product export atorvastatin-acid, periplasmatic | atorvastatin-acid [cytosol] => atorvastatin-acid [periplasm] | several | - | - | -
atorvastatin-acid diffusion extracellular to periplasm | atorvastatin-acid [extracellular space] <=> atorvastatin-acid [periplasm] | several | - | - | -
atorvastatin-acyl-glucuronide / G2 diffusion extracellular to periplasm | atorvastatin-acyl-glucuronide / G2 [extracellular space] <=> atorvastatin-acyl-glucuronide / G2 [periplasm] | several | - | - | -
Glucuronate transport in via proton symport atorvastatin-acyl-glucuronide / G2, periplasmatic | atorvastatin-acyl-glucuronide / G2 [periplasm] + H+ [periplasm] => atorvastatin-acyl-glucuronide / G2 [cytosol] + H+ [cytosol] | several | - | - | -
atorvastatin-ether-glucuronide -G1 diffusion extracellular to periplasm | atorvastatin-ether-glucuronide -G1 [extracellular space] <=> atorvastatin-ether-glucuronide -G1 [periplasm] | several | - | - | -
Glucuronate transport in via proton symport atorvastatin-ether-glucuronide -G1, periplasmatic | atorvastatin-ether-glucuronide -G1 [periplasm] + H+ [periplasm] => atorvastatin-ether-glucuronide -G1 [cytosol] + H+ [cytosol] | several | - | - | -
atorvastatin-lactone-ether-glucuronide / G3 diffusion extracellular to periplasm | atorvastatin-lactone-ether-glucuronide / G3 [extracellular space] <=> atorvastatin-lactone-ether-glucuronide / G3 [periplasm] | several | - | - | -
Glucuronate transport in via proton symport atorvastatin-lactone-ether-glucuronide / G3, periplasmatic | atorvastatin-lactone-ether-glucuronide / G3 [periplasm] + H+ [periplasm] => atorvastatin-lactone-ether-glucuronide / G3 [cytosol] + H+ [cytosol] | several | - | - | -
beta-glucuronidase reaction product export atorvastatin-lactone, periplasmatic | atorvastatin-lactone [cytosol] => atorvastatin-lactone [periplasm] | several | - | - | -
atorvastatin-lactone diffusion extracellular to periplasm | atorvastatin-lactone [extracellular space] <=> atorvastatin-lactone [periplasm] | several | - | - | -
Bis-(P-Hydroxy-Phenyl)-Pyridyl-2-Methane Glucuronide diffusion extracellular to periplasm | Bis-(P-Hydroxy-Phenyl)-Pyridyl-2-Methane Glucuronide [extracellular space] <=> Bis-(P-Hydroxy-Phenyl)-Pyridyl-2-Methane Glucuronide [periplasm] | several | - | - | -
Glucuronate transport in via proton symport Bis-(P-Hydroxy-Phenyl)-Pyridyl-2-Methane Glucuronide, periplasmatic | Bis-(P-Hydroxy-Phenyl)-Pyridyl-2-Methane Glucuronide [periplasm] + H+ [periplasm] => Bis-(P-Hydroxy-Phenyl)-Pyridyl-2-Methane Glucuronide [cytosol] + H+ [cytosol] | several | - | - | -
beta-glucuronidase reaction product export (Bis-(P-Hydroxyphenyl)-Pyridyl-2-Methane, periplasmatic | (Bis-(P-Hydroxyphenyl)-Pyridyl-2-Methane [cytosol] => (Bis-(P-Hydroxyphenyl)-Pyridyl-2-Methane [periplasm] | several | - | - | -
(Bis-(P-Hydroxyphenyl)-Pyridyl-2-Methane diffusion extracellular to periplasm | (Bis-(P-Hydroxyphenyl)-Pyridyl-2-Methane [extracellular space] <=> (Bis-(P-Hydroxyphenyl)-Pyridyl-2-Methane [periplasm] | several | - | - | -
beta-glucuronidase reaction product export BILR 355, periplasmatic | BILR 355 [cytosol] => BILR 355 [periplasm] | several | - | - | -
BILR 355 diffusion extracellular to periplasm | BILR 355 [extracellular space] <=> BILR 355 [periplasm] | several | - | - | -
BILR M10 diffusion extracellular to periplasm | BILR M10 [extracellular space] <=> BILR M10 [periplasm] | several | - | - | -
Glucuronate transport in via proton symport BILR M10, periplasmatic | BILR M10 [periplasm] + H+ [periplasm] => BILR M10 [cytosol] + H+ [cytosol] | several | - | - | -
BILR M12 diffusion extracellular to periplasm | BILR M12 [extracellular space] <=> BILR M12 [periplasm] | several | - | - | -
Glucuronate transport in via proton symport BILR M12, periplasmatic | BILR M12 [periplasm] + H+ [periplasm] => BILR M12 [cytosol] + H+ [cytosol] | several | - | - | -
beta-glucuronidase reaction product export BILR M14, periplasmatic | BILR M14 [cytosol] => BILR M14 [periplasm] | several | - | - | -
BILR M14 diffusion extracellular to periplasm | BILR M14 [extracellular space] <=> BILR M14 [periplasm] | several | - | - | -
BILR M15 diffusion extracellular to periplasm | BILR M15 [extracellular space] <=> BILR M15 [periplasm] | several | - | - | -
Glucuronate transport in via proton symport BILR M15, periplasmatic | BILR M15 [periplasm] + H+ [periplasm] => BILR M15 [cytosol] + H+ [cytosol] | several | - | - | -
BILR M16 diffusion extracellular to periplasm | BILR M16 [extracellular space] <=> BILR M16 [periplasm] | several | - | - | -
Glucuronate transport in via proton symport BILR M16, periplasmatic | BILR M16 [periplasm] + H+ [periplasm] => BILR M16 [cytosol] + H+ [cytosol] | several | - | - | -
beta-glucuronidase reaction product export BILR M7, periplasmatic | BILR M7 [cytosol] => BILR M7 [periplasm] | several | - | - | -
BILR M7 diffusion extracellular to periplasm | BILR M7 [extracellular space] <=> BILR M7 [periplasm] | several | - | - | -
Bosentan Glucuronide diffusion extracellular to periplasm | Bosentan Glucuronide [extracellular space] <=> Bosentan Glucuronide [periplasm] | several | - | - | -
Glucuronate transport in via proton symport Bosentan Glucuronide, periplasmatic | Bosentan Glucuronide [periplasm] + H+ [periplasm] => Bosentan Glucuronide [cytosol] + H+ [cytosol] | several | - | - | -
beta-glucuronidase reaction product export Bosentan, periplasmatic | Bosentan [cytosol] => Bosentan [periplasm] | several | - | - | -
Bosentan diffusion extracellular to periplasm | Bosentan [extracellular space] <=> Bosentan [periplasm] | several | - | - | -
Biotin diffusion extracellular to periplasm | Biotin [extracellular space] <=> Biotin [periplasm] | several | - | - | -
Biotin uptake via permease (reversible), periplasmatic | Biotin [periplasm] <=> Biotin [cytosol] | several | - | - | -
butanesulfonate diffusion extracellular to periplasm | butanesulfonate [extracellular space] <=> butanesulfonate [periplasm] | several | - | - | -
butanesulfonate transport via ABC system, periplasmatic | ATP [cytosol] + butanesulfonate [periplasm] + H2O [cytosol] => ADP [cytosol] + butanesulfonate [cytosol] + H+ [cytosol] + phosphate [cytosol] | several | - | - | -
butyrate diffusion extracellular to periplasm | Butyrate [extracellular space] <=> Butyrate [periplasm] | several | - | - | -
Butyrate Transport via Proton Symport, Reversible, periplasmatic | Butyrate [periplasm] + H+ [periplasm] <=> Butyrate [cytosol] + H+ [cytosol] | several | - | - | -
Benzamide transport via proton symport, periplasm | Benzamide [periplasm] + H+ [periplasm] <=> Benzamide [cytosol] + H+ [cytosol] | several | - | - | -
Benzoic Acid Glucuronide diffusion extracellular to periplasm | Benzoic Acid Glucuronide [extracellular space] <=> Benzoic Acid Glucuronide [periplasm] | several | - | - | -
Glucuronate transport in via proton symport Benzoic Acid Glucuronide, periplasmatic | Benzoic Acid Glucuronide [periplasm] + H+ [periplasm] => Benzoic Acid Glucuronide [cytosol] + H+ [cytosol] | several | - | - | -
beta-glucuronidase reaction product export Benzoate, periplasmatic | benzoate [cytosol] => benzoate [periplasm] | several | - | - | -
benzoate diffusion extracellular to periplasm | benzoate [extracellular space] <=> benzoate [periplasm] | several | - | - | -
chenodeoxycholate diffusion extracellular to periplasm | chenodeoxycholate [extracellular space] <=> chenodeoxycholate [periplasm] | several | - | - | -
Bile acid transport, chenodeoxycholate, periplasmatic | chenodeoxycholate [periplasm] + H+ [periplasm] <=> chenodeoxycholate [cytosol] + H+ [cytosol] | several | - | - | -
calcium(2+) diffusion extracellular to periplasm | calcium(2+) [extracellular space] <=> calcium(2+) [periplasm] | several | 3.6.3.8 | - | -
Calcium transport via proton antiport, irreversible, periplasmatic | calcium(2+) [periplasm] + H+ [cytosol] => calcium(2+) [cytosol] + H+ [periplasm] | several | - | - | -
S-carboxy ibuprofen glucuronide diffusion extracellular to periplasm | S-carboxy ibuprofen glucuronide [extracellular space] <=> S-carboxy ibuprofen glucuronide [periplasm] | several | - | - | -
Glucuronate transport in via proton symport (in),S-carboxy ibuprofen glucuronide, periplasmatic | S-carboxy ibuprofen glucuronide [periplasm] + H+ [periplasm] => S-carboxy ibuprofen glucuronide [cytosol] + H+ [cytosol] | several | - | - | -
beta-glucuronidase reaction product export,S-carboxy ibuprofen, periplasmatic | S-carboxy ibuprofen [cytosol] => S-carboxy ibuprofen [periplasm] | several | - | - | -
S-carboxy ibuprofen diffusion extracellular to periplasm | S-carboxy ibuprofen [extracellular space] <=> S-carboxy ibuprofen [periplasm] | several | - | - | -
Cob(I)alamin diffusion extracellular to periplasm | Cob(I)alamin [extracellular space] <=> Cob(I)alamin [periplasm] | several | - | - | -
Cob(1)alamin transport via ABC system, periplasmatic | ATP [cytosol] + Cob(I)alamin [periplasm] + H2O [cytosol] => ADP [cytosol] + Cob(I)alamin [cytosol] + H+ [cytosol] + phosphate [cytosol] | several | 3.6.3.33 | - | -
Cobalamin secretion, periplasmatic | Cob(I)alamin [cytosol] => Cob(I)alamin [periplasm] | several | - | - | -
Cob(II)alamin diffusion extracellular to periplasm | Cob(II)alamin [extracellular space] <=> Cob(II)alamin [periplasm] | several | - | - | -
Cob(II)alamin transport via ABC system, periplasmatic | ATP [cytosol] + Cob(II)alamin [periplasm] + H2O [cytosol] => ADP [cytosol] + Cob(II)alamin [cytosol] + H+ [cytosol] + phosphate [cytosol] | several | - | - | -
Carbamazepine Glucuronide diffusion extracellular to periplasm | Carbamazepine Glucuronide [extracellular space] <=> Carbamazepine Glucuronide [periplasm] | several | - | - | -
Glucuronate transport in via proton symport Carbamazepine Glucuronide, periplasmatic | Carbamazepine Glucuronide [periplasm] + H+ [periplasm] => Carbamazepine Glucuronide [cytosol] + H+ [cytosol] | several | - | - | -
beta-glucuronidase reaction product export Carbamazepine, periplasmatic | Carbamazepine [cytosol] => Carbamazepine [periplasm] | several | - | - | -
Carbamazepine diffusion extracellular to periplasm | Carbamazepine [extracellular space] <=> Carbamazepine [periplasm] | several | - | - | -
cadmium transport out via ABC system, periplasmatic | ATP [cytosol] + Cadmium [cytosol] + H2O [cytosol] => ADP [cytosol] + Cadmium [periplasm] + H+ [cytosol] + phosphate [cytosol] | several | - | - | -
Cadmium diffusion extracellular to periplasm | Cadmium [extracellular space] <=> Cadmium [periplasm] | several | - | - | -
CD6168 Glucuronide diffusion extracellular to periplasm | CD6168 Glucuronide [extracellular space] <=> CD6168 Glucuronide [periplasm] | several | - | - | -
Glucuronate transport in via proton symport CD6168 Glucuronide, periplasmatic | CD6168 Glucuronide [periplasm] + H+ [periplasm] => CD6168 Glucuronide [cytosol] + H+ [cytosol] | several | - | - | -
beta-glucuronidase reaction product export CD6168, periplasmatic | CD6168 [cytosol] => CD6168 [periplasm] | several | - | - | -
CD6168 diffusion extracellular to periplasm | CD6168 [extracellular space] <=> CD6168 [periplasm] | several | - | - | -
L-cysteinylglycine diffusion extracellular to periplasm | L-cysteinylglycine [extracellular space] <=> L-cysteinylglycine [periplasm] | several | - | - | -
L-cysteinylglycine transport via ABC system, periplasmatic | ATP [cytosol] + L-cysteinylglycine [periplasm] + H2O [cytosol] => ADP [cytosol] + L-cysteinylglycine [cytosol] + H+ [cytosol] + phosphate [cytosol] | several | - | - | -
Chloramphenicol 3-Glucuronide diffusion extracellular to periplasm | Chloramphenicol 3-Glucuronide [extracellular space] <=> Chloramphenicol 3-Glucuronide [periplasm] | several | - | - | -
Glucuronate transport in via proton symport Chloramphenicol 3-Glucuronide, periplasmatic | Chloramphenicol 3-Glucuronide [periplasm] + H+ [periplasm] => Chloramphenicol 3-Glucuronide [cytosol] + H+ [cytosol] | several | - | - | -
beta-glucuronidase reaction product export Chloramphenicol, periplasmatic | Chloramphenicol [cytosol] => Chloramphenicol [periplasm] | several | - | - | -
Chloramphenicol diffusion extracellular to periplasm | Chloramphenicol [extracellular space] <=> Chloramphenicol [periplasm] | several | - | - | -
Cholate diffusion extracellular to periplasm | Cholate [extracellular space] <=> Cholate [periplasm] | several | - | - | -
Bile acid transport, cholate, periplasmatic | Cholate [periplasm] + H+ [periplasm] <=> Cholate [cytosol] + H+ [cytosol] | several | - | - | -
Choline diffusion extracellular to periplasm | Choline [extracellular space] <=> Choline [periplasm] | several | - | - | -
choline transport via proton symport, reversible, periplasmatic | Choline [periplasm] + H+ [periplasm] <=> Choline [cytosol] + H+ [cytosol] | several | - | - | -
Citrate diffusion extracellular to periplasm | Citrate [extracellular space] <=> Citrate [periplasm] | several | - | - | -
Citrate transport via succinate antiport, periplasmatic | Citrate [periplasm] + Succinate [cytosol] <=> Citrate [cytosol] + Succinate [periplasm] | several | - | - | -
succinate transport via proton symport (2 H), periplasmatic | 2 H+ [periplasm] + Succinate [periplasm] => 2 H+ [cytosol] + Succinate [cytosol] | several | - | - | -
Succinate transport via diffusion, periplasmatic | Succinate [cytosol] <=> Succinate [periplasm] | several | - | - | -
Succintate transport via proton symport (3 H), periplasmatic | 3 H+ [periplasm] + Succinate [periplasm] => 3 H+ [cytosol] + Succinate [cytosol] | several | - | - | -
Succinate diffusion extracellular to periplasm | Succinate [extracellular space] <=> Succinate [periplasm] | several | - | - | -
iron (III) dicitrate transport via ABC system, periplasmatic | ATP [cytosol] + 2 Citrate [periplasm] + Fe3+ [periplasm] + H2O [cytosol] => ADP [cytosol] + 2 Citrate [cytosol] + Fe3+ [cytosol] + H+ [cytosol] + phosphate [cytosol] | several | - | - | -
Carboxycelecoxib Glucuronide diffusion extracellular to periplasm | Carboxycelecoxib Glucuronide [extracellular space] <=> Carboxycelecoxib Glucuronide [periplasm] | several | - | - | -
Glucuronate transport in via proton symport Carboxycelecoxib Glucuronide, periplasmatic | Carboxycelecoxib Glucuronide [periplasm] + H+ [periplasm] => Carboxycelecoxib Glucuronide [cytosol] + H+ [cytosol] | several | - | - | -
beta-glucuronidase reaction product export Carboxycelecoxib, periplasmatic | Carboxycelecoxib [cytosol] => Carboxycelecoxib [periplasm] | several | - | - | -
Carboxycelecoxib diffusion extracellular to periplasm | Carboxycelecoxib [extracellular space] <=> Carboxycelecoxib [periplasm] | several | - | - | -
Celecoxib Glucuronide diffusion extracellular to periplasm | Celecoxib Glucuronide [extracellular space] <=> Celecoxib Glucuronide [periplasm] | several | - | - | -
Glucuronate transport in via proton symport Celecoxib Glucuronide, periplasmatic | Celecoxib Glucuronide [periplasm] + H+ [periplasm] => Celecoxib Glucuronide [cytosol] + H+ [cytosol] | several | - | - | -
beta-glucuronidase reaction product export Celecoxib, periplasmatic | Celecoxib [cytosol] => Celecoxib [periplasm] | several | - | - | -
Celecoxib diffusion extracellular to periplasm | Celecoxib [extracellular space] <=> Celecoxib [periplasm] | several | - | - | -
beta-glucuronidase reaction product export Clopidogrel Carboxylic Acid, periplasmatic | Clopidogrel Carboxylic Acid [cytosol] => Clopidogrel Carboxylic Acid [periplasm] | several | - | - | -
Clopidogrel Carboxylic Acid diffusion extracellular to periplasm | Clopidogrel Carboxylic Acid [extracellular space] <=> Clopidogrel Carboxylic Acid [periplasm] | several | - | - | -
Clopidogrel Acyl-Beta-D-Glucuronide diffusion extracellular to periplasm | Clopidogrel Acyl-Beta-D-Glucuronide [extracellular space] <=> Clopidogrel Acyl-Beta-D-Glucuronide [periplasm] | several | - | - | -
Glucuronate transport in via proton symport Clopidogrel Acyl-Beta-D-Glucuronide, periplasmatic | Clopidogrel Acyl-Beta-D-Glucuronide [periplasm] + H+ [periplasm] => Clopidogrel Acyl-Beta-D-Glucuronide [cytosol] + H+ [cytosol] | several | - | - | -
Chloride diffusion extracellular to periplasm | Chloride [extracellular space] <=> Chloride [periplasm] | several | - | - | -
Major Facilitator(MFS) TCDB:2.A.1.14.6, periplasmatic | Chloride [periplasm] <=> Chloride [cytosol] | several | - | - | -
carbon dioxide diffusion extracellular to periplasm | CO2 [extracellular space] <=> CO2 [periplasm] | several | - | - | -
CO2 Transporter via Diffusion, periplasmatic | CO2 [periplasm] <=> CO2 [cytosol] | several | - | - | -
Co2+ diffusion extracellular to periplasm | Co2+ [extracellular space] <=> Co2+ [periplasm] | several | - | - | -
cobalt transport in/out via permease (no H+), periplasmatic | Co2+ [cytosol] <=> Co2+ [periplasm] | several | - | - | -
L-Carnitine diffusion extracellular to periplasm | L-Carnitine [extracellular space] <=> L-Carnitine [periplasm] | several | - | - | -
Carnitine/butyrobetaine antiporter, periplasmatic | L-Carnitine [periplasm] + gamma-butyrobetaine [cytosol] <=> L-Carnitine [cytosol] + gamma-butyrobetaine [periplasm] | several | - | - | -
gamma-butyrobetaine diffusion extracellular to periplasm | gamma-butyrobetaine [extracellular space] <=> gamma-butyrobetaine [periplasm] | several | - | - | -
beta-glucuronidase reaction product export cerivastatin-M1, periplasmatic | cerivastatin-M1 [cytosol] => cerivastatin-M1 [periplasm] | several | - | - | -
cerivastatin-M1 diffusion extracellular to periplasm | cerivastatin-M1 [extracellular space] <=> cerivastatin-M1 [periplasm] | several | - | - | -
beta-glucuronidase reaction product export cerivastatin-M23, periplasmatic | cerivastatin-M23 [cytosol] => cerivastatin-M23 [periplasm] | several | - | - | -
cerivastatin-M23 diffusion extracellular to periplasm | cerivastatin-M23 [extracellular space] <=> cerivastatin-M23 [periplasm] | several | - | - | -
cytosine diffusion extracellular to periplasm | cytosine [extracellular space] <=> cytosine [periplasm] | several | - | - | -
cytosine transport in via proton symport, periplasmatic | cytosine [periplasm] + H+ [periplasm] => cytosine [cytosol] + H+ [cytosol] | several | - | - | -

Subsystem: Transport, periplasmatic